Path2Models BMID000000142350: Streptomycin biosynthesis
Organism: Megamonas hypermegale ART12/1
3 reactions and 3 genes.
The model assigns no subsystems; reactions are grouped by the KEGG pathway of their KEGG reaction, so a group may be only a fragment of its pathway. Arrows are two-way because the pipeline did not curate directions.

1. ATP:D-glucose 6-phosphotransferase (MNXR2720_i), EC 2.7.1.1, 2.7.1.2
   H(+) + beta-D-glucose 6-phosphate(2-) + ADP ⇌ ATP + D-glucopyranose  (intracellular)
   Genes: MHY_04720

2. dTDPglucose 4,6-hydro-lyase (MNXR5009_i), EC 4.2.1.46
   H2O + dTDP-4-dehydro-6-deoxy-alpha-D-glucose ⇌ dTDP-alpha-D-glucose  (intracellular)
   Genes: MHY_02490

3. myo-Inositol:NAD+ 2-oxidoreductase (MNXR3109_i), EC 1.1.1.18
   H(+) + NADH(2-) + 2,4,6/3,5-pentahydroxycyclohexanone ⇌ myo-inositol + NAD(+)  (intracellular)
   Genes: MHY_06490

Genes: MHY_04720, MHY_02490, MHY_06490